# Cardiolipin Biosynthesis CL(8:0/i-12:0/16:0/i-24:0) (SMP0428628)

Organism: Mus musculus
Category: Metabolite Pathway / Metabolic

## Description
Cardiolipin (CL) is an important component of the inner mitochondrial membrane where it constitutes about 20% of the total lipid composition. It is essential for the optimal function of numerous enzymes that are involved in mitochondrial energy metabolism (Wikipedia). Cardiolipin biosynthesis occurs mainly in the mitochondria, but there also exists an alternative synthesis route for CDP-diacylglycerol that takes place in the endoplasmic reticulum. This second route may supplement this pathway. All membrane-localized enzymes are coloured dark green in the image. First, dihydroxyacetone phosphate (or glycerone phosphate) from glycolysis is used by the cytosolic enzyme glycerol-3-phosphate dehydrogenase [NAD(+)] to synthesize sn-glycerol 3-phosphate. Second, the mitochondrial outer membrane enzyme glycerol-3-phosphate acyltransferase esterifies an acyl-group to the sn-1 position of sn-glycerol 3-phosphate to form 1-acyl-sn-glycerol 3-phosphate (lysophosphatidic acid or LPA). Third, the enzyme 1-acyl-sn-glycerol-3-phosphate acyltransferase converts LPA into phosphatidic acid (PA or 1,2-diacyl-sn-glycerol 3-phosphate) by esterifying an acyl-group to the sn-2 position of the glycerol backbone. PA is then transferred to the inner mitochondrial membrane to continue cardiolipin synthesis. Fourth, magnesium-dependent phosphatidate cytidylyltransferase catalyzes the conversion of PA into CDP-diacylglycerol. Fifth, CDP-diacylglycerol--glycerol-3-phosphate 3-phosphatidyltransferase synthesizes phosphatidylglycerophosphate (PGP). Sixth, phosphatidylglycerophosphatase and protein-tyrosine phosphatase dephosphorylates PGP to form phosphatidylglycerol (PG). Last, cardiolipin synthase catalyzes the synthesis of cardiolipin by transferring a phosphatidyl group from a second CDP-diacylglycerol to PG. It requires a divalent metal cation cofactor.

## References
PMID 3027100, PMID 3755721, PMID 3015943, PMID 1721057, PMID 16682971, PMID 16141072